Steroid hormone biosynthesis in an organism or community that the file does not name
Subsystem of HOT1A3_RAST_annotation_nogap_model_SEED_model (wosnat/HOT1A3-model), a genome-scale metabolic model of an organism or community that the file does not name. It holds 4 reactions and 3 genes.
The model file names no subsystems; reactions are grouped by the subsystem or pathway that their identifiers have in BiGG, VMH, KEGG or MetaCyc, so a group may be only a fragment of its pathway.

- NADPH + O2 + H+ + 20alpha-Hydroxycholesterol => H2O + NADP + 17alpha,20alpha-Dihydroxycholesterol in the cytosol_0. 20alpha Hydroxycholesterol hydrogen donor oxygen oxidoreductase 17 alpha hydroxylating (EC 1.14.99.9), encoded by ACZ81_RS20070.
- H2O + Estrone 3-sulfate <=> Sulfate + H+ + Estrone in the cytosol_0. Estrone 3-sulfate sulfohydrolase (EC 3.1.6.1, 3.1.6.2), encoded by ACZ81_RS17225.
- S-Adenosyl-L-methionine + 2-Hydroxyestrone <=> S-Adenosyl-homocysteine + H+ + 2-Methoxyestrone in the cytosol_0. S adenosyl L methionine 2 Hydroxyestrone O methyltransferase (EC 2.1.1.6), encoded by ACZ81_RS18875.
- S-Adenosyl-L-methionine + 2-OH-Estradiol <=> S-Adenosyl-homocysteine + H+ + 2-Methoxyestradiol-17beta in the cytosol_0. rxn03260 (EC 2.1.1.6), encoded by ACZ81_RS18875.

Genes: ACZ81_RS20070, ACZ81_RS17225, ACZ81_RS18875